A KEGG organism pathway
Organism: Bradyrhizobium sp. BF49 (Prokaryotes > Bacteria > Alphaproteobacteria > Bradyrhizobium)
Derived from the reference map by orthology, which does not show that the pathway is active here.

Reactions
  2-Bromomaleylacetate => 2-Maleylacetate. 2-Bromomaleylacetate + NADH + H+ <=> 2-Maleylacetate + NAD+ + Bromide (R07781, EC 1.3.1.32). Catalysed by maleylacetate reductase: BF49_1390, BF49_7192.
  Bromoxynil => 3,5-Dibromo-4-hydroxybenzamide. Bromoxynil + H2O <=> 3,5-Dibromo-4-hydroxybenzamide (R07780, EC 4.2.1.84). Catalysed by nitrile hydratase subunit alpha: BF49_7011; nitrile hydratase subunit beta: BF49_7012.
  3-Fluorocatechol => 2-Fluoro-cis,cis-muconate. 3-Fluorocatechol + Oxygen <=> 2-Fluoro-cis,cis-muconate (R08114, EC 1.13.11.1). Catalysed by catechol 1,2-dioxygenase: BF49_7260.
  5-Fluoromuconolactone => 2-Maleylacetate. 5-Fluoromuconolactone + H2O <=> 2-Maleylacetate + Hydrofluoric acid (R08120, EC 3.1.1.45). Catalysed by carboxymethylenebutenolidase: BF49_2305, BF49_2977, BF49_4675, BF49_4833, BF49_7316.
  4-Fluorocatechol => 3-Fluoro-cis,cis-muconate. 4-Fluorocatechol + Oxygen <=> 3-Fluoro-cis,cis-muconate (R08115, EC 1.13.11.1). Catalysed by catechol 1,2-dioxygenase: BF49_7260.
  4-Fluoromuconolactone => 2-Maleylacetate. 4-Fluoromuconolactone + H2O <=> 2-Maleylacetate + Hydrofluoric acid (R08121, EC 3.1.1.45). Catalysed by carboxymethylenebutenolidase: BF49_2305, BF49_2977, BF49_4675, BF49_4833, BF49_7316.

The pathway described above: Fluorobenzoate degradation - Bradyrhizobium sp. BF49
KEGG pathway brad00364
Class: Metabolism > Xenobiotics biodegradation and metabolism
